Central Metabolism in an organism or community that the file does not name
Subsystem of SRR9222348.asm1 (Gibbons-Lab/2021_microbiome_course_data), a genome-scale metabolic model of an organism or community that the file does not name. It holds 5 reactions and 9 genes.
The model file names no subsystems; reactions are grouped by the subsystem or pathway that their identifiers have in BiGG, VMH, KEGG or MetaCyc, so a group may be only a fragment of its pathway.

1. Isobutyryl-CoA mutase (IBTMr), EC 5.4.99.13
   Butanoyl-CoA <=> Isobutyryl-CoA  (cytosol)
   Genes: k141_1032_24

2. Inositol 2-dehydrogenase (INS2D), EC 1.1.1.18
   Myo-Inositol + NAD+ => 2-Inosose + H+ + NADH  (cytosol)
   Genes: k141_1069_104 or k141_451_150

3. 3-oxoacid CoA-transferase (Succinyl-CoA: acetoacetate) (OCOAT1), EC 2.8.3.5
   Acetoacetate + Succinyl-CoA <=> Acetoacetyl-CoA + Succinate  (cytosol)
   Genes: k141_402_1

4. Fumarate reductase / succinate dehydrogenase (irreversible) (periplasmic, membrane potential dissipating) (FRD2rpp)
   2 H+ [periplasm] + Menaquinone 8 [cytosol] + Succinate [cytosol] => Fumarate [cytosol] + 2 H+ [cytosol] + Menaquinol 8 [cytosol]
   Genes: k141_451_7 or (k141_1022_4 and k141_1022_5 and k141_1022_6)

5. Pyruvate,phosphate dikinase. (PPDK), EC 2.7.9.1
   ATP + Phosphate + Pyruvate => AMP + H+ + Phosphoenolpyruvate + Diphosphate  (cytosol)
   Genes: k141_333_62